A KEGG organism pathway
Organism: Pseudomonas marginalis (Prokaryotes > Bacteria > other Gammaproteobacteria > Pseudomonas)
Derived from the reference map by orthology, which does not show that the pathway is active here.
Only part of this genome's gene assignments is listed here.

Reaction sequence 1 (genes listed for only part of it)
1. Oxaloacetate + Propanoyl-CoA <=> 2-Methylcitrate. 2-Methylcitrate + CoA <=> Propanoyl-CoA + Oxaloacetate + H2O (R00931, EC 2.3.3.5). Catalysed by 2-methylcitrate synthase: prpC (U0037_23190).
2. 2-Methylcitrate => 2-Methyl-trans-aconitate. 2-Methylcitrate <=> 2-Methyl-trans-aconitate + H2O (R11263, EC 4.2.1.117). Catalysed by 2-methylcitrate dehydratase (2-methyl-trans-aconitate forming): acnD (U0037_23185).
3. 2-Methyl-trans-aconitate <=> (Z)-But-2-ene-1,2,3-tricarboxylate (R11264, EC 5.3.3.-). Catalysed by 2-methylaconitate isomerase: prpF (U0037_23180).
  Alternative to steps 2-3: 2-Methylcitrate => (Z)-But-2-ene-1,2,3-tricarboxylate. 2-Methylcitrate <=> (Z)-But-2-ene-1,2,3-tricarboxylate + H2O (R04424, EC 4.2.1.79). Catalysed by 2-methylcitrate dehydratase: prpD (U0037_23175).
4. (Z)-But-2-ene-1,2,3-tricarboxylate <=> (2S,3R)-3-Hydroxybutane-1,2,3-tricarboxylate. (2S,3R)-3-Hydroxybutane-1,2,3-tricarboxylate <=> (Z)-But-2-ene-1,2,3-tricarboxylate + H2O (R04425, EC 4.2.1.99). Catalysed by aconitate hydratase 2 / 2-methylisocitrate dehydratase: acnB (U0037_17445); aconitate hydratase A / 2-methylisocitrate dehydratase: acnA (U0037_07695).
5. (2S,3R)-3-Hydroxybutane-1,2,3-tricarboxylate <=> Succinate. (2S,3R)-3-Hydroxybutane-1,2,3-tricarboxylate <=> Pyruvate + Succinate (R00409, EC 4.1.3.30). Catalysed by isocitrate/methylisocitrate lyase: aceA (U0037_19065); methylisocitrate lyase: prpB (U0037_23195).
6. Succinate <=> Fumarate. Quinone + Succinate <=> Hydroquinone + Fumarate (R02164, EC 1.3.5.1). Catalysed by succinate dehydrogenase flavoprotein subunit: sdhA (U0037_09085); succinate dehydrogenase cytochrome b subunit: sdhC (U0037_09075); succinate dehydrogenase membrane anchor subunit: sdhD (U0037_09080).
7. Fumarate <=> (S)-Malate. Reaction R01082.
8. (S)-Malate => Oxaloacetate. (S)-Malate + Quinone <=> Oxaloacetate + Hydroquinone (R00361, EC 1.1.5.4). Catalysed by malate dehydrogenase (quinone): mqo (U0037_04565), mqo (U0037_08055).

Reaction sequence 2
1. beta-D-Glucose 6-phosphate => D-Glucono-1,5-lactone 6-phosphate. beta-D-Glucose 6-phosphate + NADP+ <=> D-Glucono-1,5-lactone 6-phosphate + NADPH + H+ (R02736, EC 1.1.1.363, 1.1.1.49). Catalysed by glucose-6-phosphate 1-dehydrogenase: zwf (U0037_13480), zwf (U0037_24235). Alternatively: beta-D-Glucose 6-phosphate + NAD+ <=> D-Glucono-1,5-lactone 6-phosphate + NADH + H+ (R10907, EC 1.1.1.363). Catalysed by glucose-6-phosphate 1-dehydrogenase: zwf.
2. D-Glucono-1,5-lactone 6-phosphate => 6-Phospho-D-gluconate. D-Glucono-1,5-lactone 6-phosphate + H2O <=> 6-Phospho-D-gluconate (R02035, EC 3.1.1.31). Catalysed by 6-phosphogluconolactonase: pgl (U0037_24230).
3. 6-Phospho-D-gluconate => D-Ribulose 5-phosphate. 6-Phospho-D-gluconate + NADP+ <=> D-Ribulose 5-phosphate + CO2 + NADPH + H+ (R01528, EC 1.1.1.44). Catalysed by 6-phosphogluconate dehydrogenase: gnd (U0037_13475). Alternatively: 6-Phospho-D-gluconate + NAD+ <=> D-Ribulose 5-phosphate + CO2 + NADH + H+ (R10221, EC 1.1.1.343). Catalysed by 6-phosphogluconate dehydrogenase: gnd.

Reaction sequence 3 (genes listed for only part of it)
1. Glycerone phosphate <=> D-Glyceraldehyde 3-phosphate. D-Glyceraldehyde 3-phosphate <=> Glycerone phosphate (R01015, EC 5.3.1.1). Catalysed by triosephosphate isomerase (TIM): tpiA (U0037_26385).
2. D-Glyceraldehyde 3-phosphate <=> 3-Phospho-D-glyceroyl phosphate. Reaction R01061 or R01063.
3. 3-Phospho-D-glyceroyl phosphate <=> 3-Phospho-D-glycerate. Reaction R01512.
4. 3-Phospho-D-glycerate <=> 2-Phospho-D-glycerate. 2-Phospho-D-glycerate <=> 3-Phospho-D-glycerate (R01518, EC 5.4.2.12). Catalysed by 2,3-bisphosphoglycerate-independent phosphoglycerate mutase: gpmI (U0037_01690).
5. 2-Phospho-D-glycerate <=> Phosphoenolpyruvate. 2-Phospho-D-glycerate <=> Phosphoenolpyruvate + H2O (R00658, EC 4.2.1.11). Catalysed by enolase 1/2/3: eno (U0037_06445), eno (U0037_09545).
6. Phosphoenolpyruvate => Pyruvate. ATP + Pyruvate <=> ADP + Phosphoenolpyruvate (R00200, EC 2.7.1.40). Catalysed by pyruvate kinase: pyk (U0037_08990), pyk (U0037_24770).

Reaction sequence 4
1. beta-D-Glucose 6-phosphate => D-Glucono-1,5-lactone 6-phosphate. Reaction R02736 (zwf), as in step 1 of reaction sequence 2.
2. D-Glucono-1,5-lactone 6-phosphate => 6-Phospho-D-gluconate. Reaction R02035 (pgl), as in step 2 of reaction sequence 2.
3. 6-Phospho-D-gluconate => 2-Dehydro-3-deoxy-6-phospho-D-gluconate. 6-Phospho-D-gluconate <=> 2-Dehydro-3-deoxy-6-phospho-D-gluconate + H2O (R02036, EC 4.2.1.12). Catalysed by phosphogluconate dehydratase: edd (U0037_24845).
4. 2-Dehydro-3-deoxy-6-phospho-D-gluconate <=> D-Glyceraldehyde 3-phosphate + Pyruvate (R05605, EC 4.1.2.14). Catalysed by 2-dehydro-3-deoxyphosphogluconate aldolase / (4S)-4-hydroxy-2-oxoglutarate aldolase: U0037_24225.

Reaction sequence 5
1. Glycine + Lipoylprotein <=> [Protein]-S8-aminomethyldihydrolipoyllysine + CO2 (R03425, EC 1.4.4.2). Catalysed by glycine cleavage system P protein (glycine dehydrogenase): gcvP (U0037_24510).
2. [Protein]-S8-aminomethyldihydrolipoyllysine + Tetrahydrofolate <=> Dihydrolipoylprotein + 5,10-Methylenetetrahydrofolate + Ammonia (R04125, EC 2.1.2.10). Catalysed by glycine cleavage system T protein (aminomethyltransferase): gcvT (U0037_24520), gcvT (U0037_29510).
3. Dihydrolipoylprotein => Lipoylprotein. Dihydrolipoylprotein + NAD+ <=> Lipoylprotein + NADH + H+ (R03815, EC 1.8.1.4). Catalysed by dihydrolipoyl dehydrogenase: lpdA (U0037_09105), lpdA (U0037_19825).
4. From the substrate of step 2: Glycine + Tetrahydrofolate => Ammonia + 5,10-Methylenetetrahydrofolate. Glycine + Tetrahydrofolate + NAD+ <=> 5,10-Methylenetetrahydrofolate + Ammonia + CO2 + NADH + H+ (R01221, EC 1.4.1.27). Catalysed by glycine cleavage system P protein (glycine dehydrogenase): gcvP; dihydrolipoyl dehydrogenase: lpdA; glycine cleavage system T protein (aminomethyltransferase): gcvT; glycine cleavage system H protein: gcvH (U0037_24505), gcvH (U0037_29505).

Reaction sequence 6 (genes listed for only part of it)
1. D-Fructose 6-phosphate + D-Glyceraldehyde 3-phosphate <=> D-Erythrose 4-phosphate + D-Xylulose 5-phosphate. Reaction R01067.
2. D-Erythrose 4-phosphate + D-Fructose 6-phosphate <=> Sedoheptulose 7-phosphate + D-Glyceraldehyde 3-phosphate. Sedoheptulose 7-phosphate + D-Glyceraldehyde 3-phosphate <=> D-Erythrose 4-phosphate + D-Fructose 6-phosphate (R08575, EC 2.2.1.2). Catalysed by transaldolase: tal (U0037_07905), tal (U0037_18640).
3. Sedoheptulose 7-phosphate + D-Glyceraldehyde 3-phosphate <=> D-Ribose 5-phosphate + D-Xylulose 5-phosphate. Reaction R01641.
4. D-Xylulose 5-phosphate <=> D-Ribulose 5-phosphate. D-Ribulose 5-phosphate <=> D-Xylulose 5-phosphate (R01529, EC 5.1.3.1). Catalysed by ribulose-phosphate 3-epimerase: rpe (U0037_27965).
5. D-Ribulose 5-phosphate <=> D-Ribose 5-phosphate. D-Ribose 5-phosphate <=> D-Ribulose 5-phosphate (R01056, EC 5.3.1.6). Catalysed by ribose 5-phosphate isomerase A: rpiA (U0037_29260).

Reaction sequence 7 (genes listed for only part of it)
1. Oxaloacetate + Acetyl-CoA <=> Citrate. Citrate + CoA <=> Acetyl-CoA + H2O + Oxaloacetate (R00351, EC 2.3.3.1, 2.3.3.5). Catalysed by citrate synthase: gltA (U0037_09070); 2-methylcitrate synthase: prpC.
2. Citrate => Isocitrate. Citrate <=> cis-Aconitate + H2O (R01325, EC 4.2.1.3). Catalysed by aconitate hydratase 2 / 2-methylisocitrate dehydratase: acnB; aconitate hydratase A / 2-methylisocitrate dehydratase: acnA. Then: Isocitrate <=> cis-Aconitate + H2O (R01900, EC 4.2.1.3). Catalysed by aconitate hydratase 2 / 2-methylisocitrate dehydratase: acnB; aconitate hydratase A / 2-methylisocitrate dehydratase: acnA. Alternatively: Citrate <=> Isocitrate (R01324, EC 4.2.1.3). Catalysed by aconitate hydratase 2 / 2-methylisocitrate dehydratase: acnB; aconitate hydratase A / 2-methylisocitrate dehydratase: acnA.
3. Isocitrate => 2-Oxoglutarate. Reaction R01899 then R00268 or R00267 or R00709.

Reaction sequence 8 (genes listed for only part of it)
1. alpha-D-Glucose => alpha-D-Glucose 6-phosphate. ATP + alpha-D-Glucose <=> ADP + alpha-D-Glucose 6-phosphate (R01786, EC 2.7.1.2). Catalysed by glucokinase: U0037_24840.
2. alpha-D-Glucose 6-phosphate <=> D-Fructose 6-phosphate (R13199, EC 5.3.1.9). Catalysed by glucose-6-phosphate isomerase: pgi (U0037_26305).
3. D-Fructose 6-phosphate => D-Fructose 1,6-bisphosphate. Reaction R00756 or R05805.
4. D-Fructose 1,6-bisphosphate <=> Glycerone phosphate + D-Glyceraldehyde 3-phosphate (R01068, EC 4.1.2.13). Catalysed by fructose-bisphosphate aldolase, class II: fba (U0037_28660).
5. Glycerone phosphate <=> D-Glyceraldehyde 3-phosphate. Reaction R01015 (tpiA), as in step 1 of reaction sequence 3.
6. D-Glyceraldehyde 3-phosphate <=> 3-Phospho-D-glyceroyl phosphate. Reaction R01061 or R01063.
7. 3-Phospho-D-glyceroyl phosphate <=> 3-Phospho-D-glycerate. Reaction R01512.
8. 3-Phospho-D-glycerate <=> 2-Phospho-D-glycerate. Reaction R01518 (gpmI), as in step 4 of reaction sequence 3.
9. 2-Phospho-D-glycerate <=> Phosphoenolpyruvate. Reaction R00658 (eno), as in step 5 of reaction sequence 3.
10. Phosphoenolpyruvate => Pyruvate. Reaction R00200 (pyk), as in step 6 of reaction sequence 3.

Reaction sequence 9 (genes listed for only part of it)
1. Acetyl-CoA + Oxaloacetate <=> Citrate. Reaction R00351 (gltA, prpC), as in step 1 of reaction sequence 7.
2. Citrate => cis-Aconitate. Reaction R01325 (acnB, acnA), as in step 2 of reaction sequence 7.
3. cis-Aconitate => Isocitrate. Reaction R01900 (acnB, acnA), as in step 2 of reaction sequence 7.
4. Isocitrate => Glyoxylate. Isocitrate <=> Succinate + Glyoxylate (R00479, EC 4.1.3.1). Catalysed by isocitrate/methylisocitrate lyase: aceA.
5. Acetyl-CoA + Glyoxylate <=> (S)-Malate. (S)-Malate + CoA <=> Acetyl-CoA + H2O + Glyoxylate (R00472, EC 2.3.3.9). Catalysed by malate synthase: U0037_28265.
6. (S)-Malate <=> Oxaloacetate. Reaction R00342.

Reaction sequence 10 (genes listed for only part of it)
1. 3-Phospho-D-glycerate => 3-Phosphonooxypyruvate. Reaction R01513.
2. 3-Phosphonooxypyruvate => O-Phospho-L-serine. O-Phospho-L-serine + 2-Oxoglutarate <=> 3-Phosphonooxypyruvate + L-Glutamate (R04173, EC 2.6.1.52). Catalysed by phosphoserine aminotransferase: serC (U0037_08205).
3. O-Phospho-L-serine => L-Serine. O-Phospho-L-serine + H2O <=> L-Serine + Orthophosphate (R00582, EC 3.1.3.3). Catalysed by phosphoserine phosphatase: U0037_04310; phosphoserine / homoserine phosphotransferase: thrH (U0037_23240).

Further reactions
  Acetyl-CoA => Malonyl-CoA. ATP + Acetyl-CoA + HCO3- <=> ADP + Orthophosphate + Malonyl-CoA (R00742, EC 6.4.1.2). Catalysed by acetyl-CoA carboxylase carboxyl transferase subunit beta: accD (U0037_20985); acetyl-CoA carboxylase biotin carboxyl carrier protein: U0037_10015.
  3-Hydroxypropionyl-CoA => Propenoyl-CoA. 3-Hydroxypropionyl-CoA <=> Propenoyl-CoA + H2O (R03045, EC 4.2.1.17). Catalysed by 3-hydroxyacyl-CoA dehydrogenase / enoyl-CoA hydratase / 3-hydroxybutyryl-CoA epimerase / enoyl-CoA isomerase: fadB (U0037_07750).
  Propenoyl-CoA => Propanoyl-CoA. Propanoyl-CoA + NADP+ <=> Propenoyl-CoA + NADPH + H+ (R00919, EC 1.3.1.84). Catalysed by acryloyl-coenzyme A reductase: U0037_11080.
  Crotonoyl-CoA <=> (S)-3-Hydroxybutanoyl-CoA. (S)-3-Hydroxybutanoyl-CoA <=> Crotonoyl-CoA + H2O (R03026, EC 4.2.1.17). Catalysed by 3-hydroxyacyl-CoA dehydrogenase / enoyl-CoA hydratase / 3-hydroxybutyryl-CoA epimerase / enoyl-CoA isomerase: fadB.
  (S)-3-Hydroxybutanoyl-CoA <=> Acetoacetyl-CoA. (S)-3-Hydroxybutanoyl-CoA + NAD+ <=> Acetoacetyl-CoA + NADH + H+ (R01975, EC 1.1.1.35). Catalysed by 3-hydroxyacyl-CoA dehydrogenase / enoyl-CoA hydratase / 3-hydroxybutyryl-CoA epimerase / enoyl-CoA isomerase: fadB.
  Acetoacetyl-CoA <=> Acetyl-CoA. 2 Acetyl-CoA <=> CoA + Acetoacetyl-CoA (R00238, EC 2.3.1.9). Catalysed by acetyl-CoA C-acetyltransferase: U0037_15155, U0037_16480.
  Pyruvate => Phosphoenolpyruvate. ATP + Pyruvate + H2O <=> AMP + Phosphoenolpyruvate + Orthophosphate (R00199, EC 2.7.9.2). Catalysed by pyruvate, water dikinase: ppsA (U0037_23135).
  Phosphoenolpyruvate => Oxaloacetate. Orthophosphate + Oxaloacetate <=> H2O + Phosphoenolpyruvate + CO2 (R00345, EC 4.1.1.31). Catalysed by phosphoenolpyruvate carboxylase: ppc (U0037_06200).
  Succinate <=> Succinyl-CoA. ATP + Succinate + CoA <=> ADP + Orthophosphate + Succinyl-CoA (R00405, EC 6.2.1.5). Catalysed by succinyl-CoA synthetase alpha subunit: sucD (U0037_09115); succinyl-CoA synthetase beta subunit: sucC (U0037_09110).
  D-Erythrose 4-phosphate + Glycerone phosphate => Sedoheptulose 1,7-bisphosphate. Sedoheptulose 1,7-bisphosphate <=> Glycerone phosphate + D-Erythrose 4-phosphate (R01829, EC 4.1.2.13). Catalysed by fructose-bisphosphate aldolase, class II: fba.
  Pyruvate => Oxaloacetate. ATP + Pyruvate + HCO3- <=> ADP + Orthophosphate + Oxaloacetate (R00344, EC 6.4.1.1). Catalysed by pyruvate carboxylase subunit B: oadA (U0037_30480).
  Hydrogen peroxide => Oxygen. 2 Hydrogen peroxide <=> Oxygen + 2 H2O (R00009, EC 1.11.1.6). Catalysed by catalase: katE (U0037_00355), katB (U0037_26805), U0037_27605.
  Glycine => L-Serine. 5,10-Methylenetetrahydrofolate + Glycine + H2O <=> Tetrahydrofolate + L-Serine (R00945, EC 2.1.2.1). Catalysed by glycine hydroxymethyltransferase: glyA (U0037_26760), glyA (U0037_28410).
  Acetyl phosphate <=> Acetyl-CoA. Acetyl-CoA + Orthophosphate <=> CoA + Acetyl phosphate (R00230, EC 2.3.1.8). Catalysed by phosphate acetyltransferase: pta (U0037_03835).
  10-Formyltetrahydrofolate => 5,10-Methenyltetrahydrofolate. 5,10-Methenyltetrahydrofolate + H2O <=> 10-Formyltetrahydrofolate + H+ (R01655, EC 3.5.4.9). Catalysed by methylenetetrahydrofolate dehydrogenase (NADP+) / methenyltetrahydrofolate cyclohydrolase: folD (U0037_11645), folD (U0037_11685), folD (U0037_19650).
  5,10-Methenyltetrahydrofolate => 5,10-Methylenetetrahydrofolate. 5,10-Methylenetetrahydrofolate + NADP+ <=> 5,10-Methenyltetrahydrofolate + NADPH (R01220, EC 1.5.1.5). Catalysed by methylenetetrahydrofolate dehydrogenase (NADP+) / methenyltetrahydrofolate cyclohydrolase: folD.
  5,10-Methylenetetrahydrofolate => 5-Methyltetrahydrofolate. 5-Methyltetrahydrofolate + NAD+ <=> 5,10-Methylenetetrahydrofolate + NADH + H+ (R07168, EC 1.5.1.54). Catalysed by methylenetetrahydrofolate reductase (NADH): metF (U0037_28755).
  Propanoyl-CoA => Propenoyl-CoA. Propanoyl-CoA + Oxygen <=> Propenoyl-CoA + Hydrogen peroxide (R12356, EC 1.3.3.6). Catalysed by acyl-CoA oxidase: U0037_15980.
  3-Oxopropanoate => Acetyl-CoA. 3-Oxopropanoate + CoA + NAD+ <=> Acetyl-CoA + CO2 + NADH + H+ (R00705, EC 1.2.1.18, 1.2.1.27). Catalysed by malonate-semialdehyde dehydrogenase (acetylating) / methylmalonate-semialdehyde dehydrogenase: U0037_26085.
  3-Oxopropanoate => Acetyl-CoA. 3-Oxopropanoate + CoA + NADP+ <=> Acetyl-CoA + CO2 + NADPH + H+ (R00706, EC 1.2.1.18). Catalysed by malonate-semialdehyde dehydrogenase (acetylating) / methylmalonate-semialdehyde dehydrogenase: U0037_26085.
  L-Serine => O-Acetyl-L-serine. L-Serine + Acetyl-CoA <=> O-Acetyl-L-serine + CoA (R00586, EC 2.3.1.30). Catalysed by serine O-acetyltransferase: cysE (U0037_25380).
  Pyruvate => Acetyl-CoA. Pyruvate + CoA + NAD+ <=> Acetyl-CoA + CO2 + NADH + H+ (R00209, EC 1.2.1.104). Catalysed by pyruvate dehydrogenase E1 component: aceE (U0037_02305), aceE (U0037_15955), aceE (U0037_19575); dihydrolipoyl dehydrogenase: lpdA; pyruvate dehydrogenase E2 component (dihydrolipoyllysine-residue acetyltransferase): aceF (U0037_02300).
  Crotonoyl-CoA => Butanoyl-CoA. Butanoyl-CoA + NAD+ <=> Crotonoyl-CoA + NADH + H+ (R01171, EC 1.3.1.44). Catalysed by enoyl-[acyl-carrier protein] reductase / trans-2-enoyl-CoA reductase (NAD+): fabV (U0037_08095).
  Butanoyl-CoA => Crotonoyl-CoA. Butanoyl-CoA + FAD <=> FADH2 + Crotonoyl-CoA (R01175, EC 1.3.3.6). Catalysed by acyl-CoA oxidase: U0037_15980.
  2-Oxoglutarate => Succinyl-CoA. 2-Oxoglutarate + CoA + NAD+ <=> Succinyl-CoA + CO2 + NADH + H+ (R08549, EC 1.2.1.105). Catalysed by dihydrolipoyl dehydrogenase: lpdA; 2-oxoglutarate dehydrogenase E2 component (dihydrolipoamide succinyltransferase): odhB (U0037_09100).
  alpha-D-Glucose 6-phosphate <=> beta-D-Fructose 6-phosphate (R02740, EC 5.3.1.9). Catalysed by glucose-6-phosphate isomerase: pgi.
  L-Serine => Ammonia + Pyruvate. L-Serine <=> Pyruvate + Ammonia (R00220, EC 4.3.1.17, 4.3.1.19). Catalysed by L-serine dehydratase: U0037_24515; threonine dehydratase: ilvA (U0037_13695), ilvA (U0037_29255).
  Formaldehyde => Formate. S-Formylglutathione + H2O <=> Formate + Glutathione (R00527, EC 3.1.2.12). Catalysed by S-formylglutathione hydrolase: fghA (U0037_06470).
  Formaldehyde => Formate. Formaldehyde + NAD+ + H2O <=> Formate + NADH + H+ (R00604, EC 1.2.1.46). Catalysed by glutathione-independent formaldehyde dehydrogenase: fdhA (U0037_28380).
  Formamide => Formate + Ammonia. Formamide + H2O <=> Formate + Ammonia (R00524, EC 3.5.1.49). Catalysed by formamidase: fmdA (U0037_12690).
  Links beta-D-Glucose and D-Glucono-1,5-lactone. beta-D-Glucose + NAD+ <=> D-Glucono-1,5-lactone + NADH + H+ (R01520, EC 1.1.1.47). Catalysed by glucose 1-dehydrogenase: U0037_10500.
  Links beta-D-Glucose and D-Glucono-1,5-lactone. beta-D-Glucose + NADP+ <=> D-Glucono-1,5-lactone + NADPH + H+ (R01521, EC 1.1.1.47). Catalysed by glucose 1-dehydrogenase: U0037_10500.

This pathway is Carbon metabolism - Pseudomonas marginalis.
KEGG pathway pmab01200
Class: Pathway map

Modules complete in this genome
  Cysteine biosynthesis, serine => cysteine (M00021)
  Citrate cycle, first carbon oxidation, oxaloacetate => 2-oxoglutarate (M00010)
  Citrate cycle, second carbon oxidation, 2-oxoglutarate => oxaloacetate (M00011)
  Glycolysis, core module involving three-carbon compounds (M00002)
  Pentose phosphate pathway, oxidative phase, glucose-6P => ribulose-5P (M00006)
  Pentose phosphate pathway, non-oxidative phase, fructose-6P => ribose-5P (M00007)
  Entner-Doudoroff pathway, glucose-6P => glyceraldehyde-3P + pyruvate (M00008)
  Glycine cleavage system (M00621)
  Pyruvate oxidation, pyruvate => acetyl-CoA (M00307)
  Methylcitrate cycle (M00982)
